A KEGG organism pathway
Organism: Streptomyces rutgersensis (Prokaryotes > Bacteria > Actinomycetota > Streptomyces) (part 2 of 2)
Genes are placed on KEGG's reference pathway by orthology. The organism may not use every step.

Further reactions:
* 5-Aminolevulinate <=> Porphobilinogen. 2 5-Aminolevulinate <=> Porphobilinogen + 2 H2O (R00036, EC 4.2.1.24). Catalysed by porphobilinogen synthase: hemB (F0345_11640).
* Porphobilinogen <=> Hydroxymethylbilane. 4 Porphobilinogen + H2O <=> Hydroxymethylbilane + 4 Ammonia (R00084, EC 2.5.1.61). Catalysed by hydroxymethylbilane synthase: hemC (F0345_11650).
* Hydroxymethylbilane <=> Uroporphyrinogen III. Hydroxymethylbilane <=> Uroporphyrinogen III + H2O (R03165, EC 4.2.1.75). Catalysed by uroporphyrinogen-III synthase: F0345_18970; uroporphyrinogen III methyltransferase / synthase: F0345_11645.
* Uroporphyrinogen III <=> Precorrin 2. 2 S-Adenosyl-L-methionine + Uroporphyrinogen III <=> 2 S-Adenosyl-L-homocysteine + Precorrin 2 (R03194, EC 2.1.1.107). Catalysed by uroporphyrin-III C-methyltransferase / precorrin-2 dehydrogenase / sirohydrochlorin ferrochelatase: cobA (F0345_03800); uroporphyrinogen III methyltransferase / synthase: F0345_11645.
* Precorrin 2 <=> Sirohydrochlorin. Precorrin 2 + NAD+ <=> Sirohydrochlorin + NADH + H+ (R03947, EC 1.3.1.76). Catalysed by uroporphyrin-III C-methyltransferase / precorrin-2 dehydrogenase / sirohydrochlorin ferrochelatase: cobA.
* 3-Phospho-D-glycerate <=> 3-Phosphonooxypyruvate. 3-Phospho-D-glycerate + NAD+ <=> 3-Phosphonooxypyruvate + NADH + H+ (R01513, EC 1.1.1.95). Catalysed by D-3-phosphoglycerate dehydrogenase / 2-oxoglutarate reductase: F0345_21485.
* D-Fructose 6-phosphate <=> D-Erythrose 4-phosphate. D-Fructose 6-phosphate + Orthophosphate <=> Acetyl phosphate + D-Erythrose 4-phosphate + H2O (R00761, EC 4.1.2.22). Catalysed by xylulose-5-phosphate/fructose-6-phosphate phosphoketolase: F0345_23605.
* D-Fructose 6-phosphate <=> D-Fructose 1,6-bisphosphate. Diphosphate + D-Fructose 6-phosphate <=> Orthophosphate + D-Fructose 1,6-bisphosphate (R00764, EC 2.7.1.90). Catalysed by ATP-dependent phosphofructokinase / diphosphate-dependent phosphofructokinase: F0345_02465, F0345_21100.
* D-Ribose 5-phosphate <=> 5-Phospho-alpha-D-ribose 1-diphosphate. ATP + D-Ribose 5-phosphate <=> AMP + 5-Phospho-alpha-D-ribose 1-diphosphate (R01049, EC 2.7.6.1). Catalysed by ribose-phosphate pyrophosphokinase: F0345_17960.
* Hydrogen sulfide + O-Acetyl-L-serine <=> Acetate + L-Cysteine. O-Acetyl-L-serine + Hydrogen sulfide <=> L-Cysteine + Acetate (R00897, EC 2.5.1.47). Catalysed by cysteine synthase: F0345_26785.
* L-Serine <=> 5,10-Methylenetetrahydromethanopterin. L-Serine + 5,6,7,8-Tetrahydromethanopterin <=> 5,10-Methylenetetrahydromethanopterin + Glycine + H2O (R09099, EC 2.1.2.1). Catalysed by glycine hydroxymethyltransferase: F0345_21285.
* 2-Phospho-D-glycerate <=> 3-Phospho-D-glycerate (R01518, EC 5.4.2.11). Catalysed by 2,3-bisphosphoglycerate-dependent phosphoglycerate mutase: F0345_15845.
* alpha-D-Glucose 6-phosphate <=> beta-D-Fructose 6-phosphate (R02740, EC 5.3.1.9). Catalysed by glucose-6-phosphate isomerase: F0345_05490.
* Homogentisate <=> 4-Maleylacetoacetate. Homogentisate + Oxygen <=> 4-Maleylacetoacetate (R02519, EC 1.13.11.5). Catalysed by homogentisate 1,2-dioxygenase: F0345_01115, F0345_04640.
* Maleylpyruvate <=> 3-Fumarylpyruvate (R03868, EC 5.2.1.4). Catalysed by maleylpyruvate isomerase: F0345_05555.
* 4-Hydroxybenzoate <=> Phenol. 4-Hydroxybenzoate <=> Phenol + CO2 (R01238, EC 4.1.1.61). Catalysed by flavin prenyltransferase: F0345_11490.
* Formate <=> CO2. Formate + NAD+ <=> H+ + CO2 + NADH (R00519, EC 1.17.1.9). Catalysed by formate dehydrogenase major subunit: F0345_07605; formate dehydrogenase iron-sulfur subunit: F0345_07610.
* Formaldehyde <=> Formate. Formaldehyde + NAD+ + H2O <=> Formate + NADH + H+ (R00604, EC 1.2.1.46). Catalysed by glutathione-independent formaldehyde dehydrogenase: F0345_01055.
* S-(Hydroxymethyl)glutathione <=> S-Formylglutathione. S-(Hydroxymethyl)glutathione + NAD+ <=> S-Formylglutathione + NADH + H+ (R06983, EC 1.1.1.284). Catalysed by S-(hydroxymethyl)glutathione dehydrogenase / alcohol dehydrogenase: F0345_04625.
* D-Gluconic acid <=> 6-Phospho-D-gluconate. ATP + D-Gluconic acid <=> ADP + 6-Phospho-D-gluconate (R01737, EC 2.7.1.12). Catalysed by gluconokinase: F0345_04490.
* L-Aspartate 4-semialdehyde <=> (2S,4S)-4-Hydroxy-2,3,4,5-tetrahydrodipicolinate. L-Aspartate 4-semialdehyde + Pyruvate <=> (2S,4S)-4-Hydroxy-2,3,4,5-tetrahydrodipicolinate + H2O (R10147, EC 4.3.3.7). Catalysed by 4-hydroxy-tetrahydrodipicolinate synthase: F0345_01800, F0345_22375.
* L-2,4-Diaminobutanoate <=> 1,3-Diaminopropane. L-2,4-Diaminobutanoate <=> 1,3-Diaminopropane + CO2 (R07650, EC 4.1.1.86). Catalysed by L-2,4-diaminobutyrate decarboxylase: F0345_05780, F0345_08960.
* Ectoine <=> 5-Hydroxyectoine. Ectoine + 2-Oxoglutarate + Oxygen <=> 5-Hydroxyectoine + Succinate + CO2 (R08050, EC 1.14.11.55). Catalysed by ectoine hydroxylase: thpD (F0345_05340).
* 3-Hydroxypimeloyl-CoA <=> 3-Oxopimeloyl-CoA. 3-Hydroxypimeloyl-CoA + NAD+ <=> 3-Oxopimeloyl-CoA + NADH + H+ (R05305, EC 1.1.1.35). Catalysed by 3-hydroxyacyl-CoA dehydrogenase / enoyl-CoA hydratase / 3-hydroxybutyryl-CoA epimerase: F0345_25690.
* 3-Oxopimeloyl-CoA <=> Glutaryl-CoA. 3-Oxopimeloyl-CoA + CoA <=> Glutaryl-CoA + Acetyl-CoA (R05586, EC 2.3.1.16). Catalysed by acetyl-CoA acyltransferase: F0345_00640, F0345_00780, F0345_23880.
* Xanthine <=> Urate. Xanthine + NAD+ + H2O <=> Urate + NADH + H+ (R02103, EC 1.17.1.4). Catalysed by xanthine dehydrogenase YagR molybdenum-binding subunit: F0345_01180, F0345_24655; xanthine dehydrogenase YagS FAD-binding subunit: F0345_01185, F0345_24650; xanthine dehydrogenase YagT iron-sulfur-binding subunit: F0345_01190, F0345_24645.
* Urate <=> 5-Hydroxyisourate. Urate + Oxygen + H2O <=> 5-Hydroxyisourate + Hydrogen peroxide (R02106, EC 1.7.3.3). Catalysed by urate oxidase: pucL (F0345_24495).
* 5-Hydroxyisourate <=> 5-Hydroxy-2-oxo-4-ureido-2,5-dihydro-1H-imidazole-5-carboxylate. 5-Hydroxyisourate + H2O <=> 5-Hydroxy-2-oxo-4-ureido-2,5-dihydro-1H-imidazole-5-carboxylate (R06601, EC 3.5.2.17). Catalysed by 5-hydroxyisourate hydrolase: uraH (F0345_24490).
* 5-Hydroxy-2-oxo-4-ureido-2,5-dihydro-1H-imidazole-5-carboxylate <=> (S)-Allantoin. 5-Hydroxy-2-oxo-4-ureido-2,5-dihydro-1H-imidazole-5-carboxylate <=> (S)-Allantoin + CO2 (R06604, EC 4.1.1.97). Catalysed by 2-oxo-4-hydroxy-4-carboxy-5-ureidoimidazoline decarboxylase: F0345_09915, uraD (F0345_24485).
* (S)-Allantoin <=> Allantoate. (S)-Allantoin + H2O <=> Allantoate (R02425, EC 3.5.2.5). Catalysed by allantoinase: allB (F0345_24675).
* Allantoate <=> (S)-Ureidoglycolate + Urea. Allantoate + H2O <=> (S)-Ureidoglycolate + Urea (R02422, EC 3.5.3.4). Catalysed by allantoicase: alc (F0345_08385).
* Urea <=> HCO3- + Ammonia. Urea + 2 H2O <=> HCO3- + 2 Ammonia (R13420, EC 3.5.1.5). Catalysed by urease subunit alpha: ureC (F0345_20935); urease subunit beta: F0345_20930; urease subunit gamma: F0345_20920.
* Ammonia <=> L-Glutamine. ATP + L-Glutamate + Ammonia <=> ADP + Orthophosphate + L-Glutamine (R00253, EC 6.3.1.2). Catalysed by glutamine synthetase: F0345_04125, glnA (F0345_06680), glnA (F0345_06910).
* 1,3,7-Trimethyluric acid <=> 3,6,8-Trimethylallantoin. 1,3,7-Trimethyluric acid + Oxygen + 2 H2O <=> 3,6,8-Trimethylallantoin + CO2 + Hydrogen peroxide (R07981, EC 1.7.3.3). Catalysed by urate oxidase: pucL.
* Acrylic acid <=> Propenoyl-CoA. Acetyl-CoA + Acrylic acid <=> Acetate + Propenoyl-CoA (R05509, EC 2.8.3.12). Catalysed by glutaconate CoA-transferase, subunit A: F0345_26025; glutaconate CoA-transferase, subunit B: F0345_26020.
* Acrylic acid <=> Acrylamide. Acrylic acid + Ammonia <=> Acrylamide + H2O (R05551, EC 3.5.1.4). Catalysed by amidase: F0345_00550, F0345_02880.
* O-Succinyl-L-homoserine + Hydrogen sulfide <=> L-Homocysteine + Succinate (R01288, EC 2.5.1.48). Catalysed by cystathionine gamma-synthase: F0345_09560.
* Thiosulfate <=> Sulfite. Thiosulfate + Cyanide ion <=> Sulfite + Thiocyanate (R01931, EC 2.8.1.1). Catalysed by thiosulfate/3-mercaptopyruvate sulfurtransferase: F0345_15650, F0345_22840.
* Parapyruvate <=> Pyruvate. Parapyruvate <=> 2 Pyruvate (R00008, EC 4.1.3.17). Catalysed by 4-hydroxy-4-methyl-2-oxoglutarate aldolase: ligK (F0345_01635).
* D-Glucose 1-phosphate <=> UDP-glucose. UTP + D-Glucose 1-phosphate <=> Diphosphate + UDP-glucose (R00289, EC 2.7.7.9). Catalysed by UTP--glucose-1-phosphate uridylyltransferase: galU (F0345_17560).
* UDP-glucose <=> UDP-glucuronate. UDP-glucose + H2O + 2 NAD+ <=> UDP-glucuronate + 2 NADH + 2 H+ (R00286, EC 1.1.1.22). Catalysed by UDPglucose 6-dehydrogenase: F0345_18550.
* 4-Carboxy-4-hydroxy-2-oxoadipate <=> Pyruvate + Oxaloacetate. 4-Carboxy-4-hydroxy-2-oxoadipate <=> Oxaloacetate + Pyruvate (R00350, EC 4.1.3.17). Catalysed by 4-hydroxy-4-methyl-2-oxoglutarate aldolase: ligK.
* O-Phospho-L-serine <=> L-Serine. O-Phospho-L-serine + H2O <=> L-Serine + Orthophosphate (R00582, EC 3.1.3.3). Catalysed by phosphoserine phosphatase: serB (F0345_05080).
* (R)-Lactate <=> Pyruvate. (R)-Lactate + NAD+ <=> Pyruvate + NADH + H+ (R00704, EC 1.1.1.28). Catalysed by D-lactate dehydrogenase: F0345_06295.
* Ethanol <=> Acetaldehyde. Ethanol + NADP+ <=> Acetaldehyde + NADPH + H+ (R00746, EC 1.1.1.2). Catalysed by alcohol dehydrogenase (NADP+): F0345_09575.
* Ethanol <=> Acetaldehyde. Ethanol + NAD+ <=> Acetaldehyde + NADH + H+ (R00754, EC 1.1.1.1). Catalysed by S-(hydroxymethyl)glutathione dehydrogenase / alcohol dehydrogenase: F0345_04625; alcohol dehydrogenase, propanol-preferring: F0345_01975, F0345_02435, F0345_13595.
* D-Fructose 1-phosphate <=> Glycerone phosphate. D-Fructose 1-phosphate <=> Glycerone phosphate + D-Glyceraldehyde (R02568, EC 4.1.2.13). Catalysed by fructose-bisphosphate aldolase, class II: fbaA, F0345_16310.
* alpha-D-Glucose <=> beta-D-Glucose (R01602, EC 5.1.3.3). Catalysed by aldose 1-epimerase: F0345_13305, F0345_19705.
* beta-D-Glucose <=> beta-D-Glucose 6-phosphate. ATP + beta-D-Glucose <=> ADP + beta-D-Glucose 6-phosphate (R01600, EC 2.7.1.2). Catalysed by glucokinase: F0345_01795, F0345_06330, F0345_16325, F0345_24730, F0345_26720.
* beta-D-Glucose <=> beta-D-Glucose 6-phosphate. Polyphosphate + beta-D-Glucose <=> Polyphosphate + beta-D-Glucose 6-phosphate (R02187, EC 2.7.1.63). Catalysed by polyphosphate glucokinase: F0345_09115.
* alpha-D-Glucose <=> alpha-D-Glucose 6-phosphate. ATP + alpha-D-Glucose <=> ADP + alpha-D-Glucose 6-phosphate (R01786, EC 2.7.1.2). Catalysed by glucokinase: F0345_01795, F0345_06330, F0345_16325, F0345_24730, F0345_26720.
* alpha-D-Glucose <=> alpha-D-Glucose 6-phosphate. Polyphosphate + alpha-D-Glucose <=> Polyphosphate + alpha-D-Glucose 6-phosphate (R02189, EC 2.7.1.63). Catalysed by polyphosphate glucokinase: F0345_09115.
* D-Glucose 1-phosphate <=> alpha-D-Glucose 6-phosphate (R00959, EC 5.4.2.2). Catalysed by phosphoglucomutase: F0345_02500.
* Butanal <=> Butanoyl-CoA. Butanal + CoA + NAD+ <=> Butanoyl-CoA + NADH + H+ (R01172, EC 1.2.1.10). Catalysed by acetaldehyde dehydrogenase: F0345_00820.
* Butanoyl-CoA <=> Crotonoyl-CoA. Butanoyl-CoA + NADP+ <=> Crotonoyl-CoA + NADPH + H+ (R09738, EC 1.3.1.86). Catalysed by crotonyl-CoA reductase: ccrA (F0345_25095).
* myo-Inositol <=> 2,4,6/3,5-Pentahydroxycyclohexanone. myo-Inositol + NAD+ <=> 2,4,6/3,5-Pentahydroxycyclohexanone + NADH + H+ (R01183, EC 1.1.1.18). Catalysed by myo-inositol 2-dehydrogenase / D-chiro-inositol 1-dehydrogenase: F0345_24705.
* 2,4,6/3,5-Pentahydroxycyclohexanone <=> 3D-3,5/4-Trihydroxycyclohexane-1,2-dione. 2,4,6/3,5-Pentahydroxycyclohexanone <=> 3D-3,5/4-Trihydroxycyclohexane-1,2-dione + H2O (R02782, EC 4.2.1.44). Catalysed by inosose dehydratase: F0345_08785.
* 3D-3,5/4-Trihydroxycyclohexane-1,2-dione <=> 5-Deoxy-D-glucuronate. 3D-3,5/4-Trihydroxycyclohexane-1,2-dione + H2O <=> 5-Deoxy-D-glucuronate (R08603, EC 3.7.1.22). Catalysed by 3D-(3,5/4)-trihydroxycyclohexane-1,2-dione acylhydrolase (decyclizing): iolD (F0345_08765).
* 5-Deoxy-D-glucuronate <=> 2-Deoxy-5-keto-D-gluconic acid (R08503, EC 5.3.1.30). Catalysed by 5-deoxy-glucuronate isomerase: iolB (F0345_08770).
* 2-Deoxy-5-keto-D-gluconic acid <=> 2-Deoxy-5-keto-D-gluconic acid 6-phosphate. 2-Deoxy-5-keto-D-gluconic acid + ATP <=> 2-Deoxy-5-keto-D-gluconic acid 6-phosphate + ADP (R05661, EC 2.7.1.92). Catalysed by 5-dehydro-2-deoxygluconokinase: iolC (F0345_08780).
* Benzoyl phosphate <=> Benzoate. Benzoyl phosphate + H2O <=> Benzoate + Orthophosphate (R01421, EC 3.6.1.7). Catalysed by acylphosphatase: F0345_21845.
* Cholesterol <=> Cholest-4-en-3-one. Cholesterol + Oxygen <=> Cholest-4-en-3-one + Hydrogen peroxide (R01459, EC 1.1.3.6). Catalysed by cholesterol oxidase: F0345_10390.
* (25S)-3-Oxocholest-4-en-26-oyl-CoA <=> 3-Oxocholest-4,24-dien-26-oyl-CoA. (25S)-3-Oxocholest-4-en-26-oyl-CoA + Acceptor <=> 3-Oxocholest-4,24-dien-26-oyl-CoA + Reduced acceptor (R13463, EC 1.3.99.-). Catalysed by 3-oxocholest-4-en-26-oyl-CoA dehydrogenase alpha subunit: F0345_00750; 3-oxocholest-4-en-26-oyl-CoA dehydrogenase beta subunit: F0345_00740.
* Pyridoxamine <=> Pyridoxal. Pyridoxamine + H2O + Oxygen <=> Pyridoxal + Ammonia + Hydrogen peroxide (R01710, EC 1.4.3.5). Catalysed by pyridoxamine 5'-phosphate oxidase: pdxH (F0345_16915), F0345_17025.
* Pyridoxine <=> Pyridoxal. Pyridoxine + Oxygen <=> Pyridoxal + Hydrogen peroxide (R01711, EC 1.4.3.5). Catalysed by pyridoxamine 5'-phosphate oxidase: pdxH, F0345_17025.
* L-Homoserine <=> O-Phospho-L-homoserine. ATP + L-Homoserine <=> ADP + O-Phospho-L-homoserine (R01771, EC 2.7.1.39). Catalysed by homoserine kinase: F0345_20690.
* O-Phospho-L-homoserine <=> L-Threonine. O-Phospho-L-homoserine + H2O <=> L-Threonine + Orthophosphate (R01466, EC 4.2.3.1). Catalysed by threonine synthase: F0345_16415, F0345_20685.
* L-Threonine <=> Glycine. L-Threonine <=> Glycine + Acetaldehyde (R00751, EC 4.1.2.48). Catalysed by threonine aldolase: F0345_26675.
* L-Homoserine <=> L-Aspartate 4-semialdehyde. L-Homoserine + NAD+ <=> L-Aspartate 4-semialdehyde + NADH + H+ (R01773, EC 1.1.1.3). Catalysed by homoserine dehydrogenase: F0345_20680.
* L-Homoserine <=> L-Aspartate 4-semialdehyde. L-Homoserine + NADP+ <=> L-Aspartate 4-semialdehyde + NADPH + H+ (R01775, EC 1.1.1.3). Catalysed by homoserine dehydrogenase: F0345_20680.
* L-Homoserine <=> O-Succinyl-L-homoserine. Succinyl-CoA + L-Homoserine <=> CoA + O-Succinyl-L-homoserine (R01777, EC 2.3.1.46). Catalysed by homoserine O-acetyltransferase/O-succinyltransferase: F0345_23475.
* Androstenedione <=> Androsta-1,4-diene-3,17-dione. Androstenedione + Acceptor <=> Androsta-1,4-diene-3,17-dione + Reduced acceptor (R09884, EC 1.3.99.4). Catalysed by 3-oxosteroid 1-dehydrogenase: F0345_00830.
* Androsta-1,4-diene-3,17-dione <=> 9alpha-Hydroxyandrosta-1,4-diene-3,17-dione. Androsta-1,4-diene-3,17-dione + 2 Reduced ferredoxin + 2 H+ + Oxygen <=> 9alpha-Hydroxyandrosta-1,4-diene-3,17-dione + 2 Oxidized ferredoxin + H2O (R09860, EC 1.14.15.30). Catalysed by 3-ketosteroid 9alpha-monooxygenase subunit A: F0345_00790; 3-ketosteroid 9alpha-monooxygenase subunit B: F0345_00825.
* 3-Hydroxy-9,10-secoandrosta-1,3,5(10)-triene-9,17-dione <=> 3,4-Dihydroxy-9,10-secoandrosta-1,3,5(10)-triene-9,17-dione. 3-Hydroxy-9,10-secoandrosta-1,3,5(10)-triene-9,17-dione + Reduced FMN + Oxygen <=> 3,4-Dihydroxy-9,10-secoandrosta-1,3,5(10)-triene-9,17-dione + FMN + H2O (R09819, EC 1.14.14.12). Catalysed by 3-hydroxy-9,10-secoandrosta-1,3,5(10)-triene-9,17-dione monooxygenase: F0345_00690, F0345_00810.
* 3,4-Dihydroxy-9,10-secoandrosta-1,3,5(10)-triene-9,17-dione <=> 3-Hydroxy-5,9,17-trioxo-4,5:9,10-disecoandrosta-1(10),2-dien-4-oate. 3,4-Dihydroxy-9,10-secoandrosta-1,3,5(10)-triene-9,17-dione + Oxygen <=> 3-Hydroxy-5,9,17-trioxo-4,5:9,10-disecoandrosta-1(10),2-dien-4-oate (R04597, EC 1.13.11.25). Catalysed by 3,4-dihydroxy-9,10-secoandrosta-1,3,5(10)-triene-9,17-dione 4,5-dioxygenase: F0345_00805.
* 3-[(3aS,4S,7aS)-7a-Methyl-1,5-dioxo-octahydro-1H-inden-4-yl]propanoate <=> 3-[(3aS,4S,7aS)-7a-Methyl-1,5-dioxo-octahydro-1H-inden-4-yl]propanoyl-CoA. ATP + 3-[(3aS,4S,7aS)-7a-Methyl-1,5-dioxo-octahydro-1H-inden-4-yl]propanoate + CoA <=> AMP + Diphosphate + 3-[(3aS,4S,7aS)-7a-Methyl-1,5-dioxo-octahydro-1H-inden-4-yl]propanoyl-CoA (R10769, EC 6.2.1.41). Catalysed by HIP---CoA ligase: F0345_00695.
* 3-[(3aS,4S,7aS)-7a-Methyl-1,5-dioxo-octahydro-1H-inden-4-yl]propanoyl-CoA <=> 3-[(3aS,4S,5R,7aS)-5-Hydroxy-7a-methyl-1-oxooctahydro-1H-inden-4-yl]propanoyl-CoA (R13475, EC 1.1.-.-). Catalysed by hydroxylacyl dehydrogenase: F0345_00650.
* N-Succinyl-LL-2,6-diaminoheptanedioate <=> LL-2,6-Diaminoheptanedioate. N-Succinyl-LL-2,6-diaminoheptanedioate + H2O <=> Succinate + LL-2,6-Diaminoheptanedioate (R02734, EC 3.5.1.18). Catalysed by succinyl-diaminopimelate desuccinylase: F0345_19745.
* LL-2,6-Diaminoheptanedioate <=> meso-2,6-Diaminoheptanedioate (R02735, EC 5.1.1.7). Catalysed by diaminopimelate epimerase: F0345_22610.
* meso-2,6-Diaminoheptanedioate <=> L-Lysine. meso-2,6-Diaminoheptanedioate <=> L-Lysine + CO2 (R00451, EC 4.1.1.20). Catalysed by diaminopimelate decarboxylase: F0345_18455, lysA (F0345_20675).
* L-Fuculose 1-phosphate <=> (S)-Lactaldehyde + Glycerone phosphate. L-Fuculose 1-phosphate <=> Glycerone phosphate + (S)-Lactaldehyde (R02262, EC 4.1.2.17). Catalysed by L-fuculose-phosphate aldolase: F0345_05260.
* D-Fructose <=> D-Fructose 1-phosphate. Protein N(pi)-phospho-L-histidine + D-Fructose <=> Protein histidine + D-Fructose 1-phosphate (R03232, EC 2.7.1.202). Catalysed by fructose PTS system EIIBC or EIIC component: F0345_26905.
* 2-Carboxy-2,5-dihydro-5-oxofuran-2-acetate <=> 2-Oxo-2,3-dihydrofuran-5-acetate. 2-Carboxy-2,5-dihydro-5-oxofuran-2-acetate <=> 2-Oxo-2,3-dihydrofuran-5-acetate + CO2 (R03470, EC 4.1.1.44). Catalysed by 3-oxoadipate enol-lactonase / 4-carboxymuconolactone decarboxylase: F0345_24885.
* D-Allose 6-phosphate <=> D-Allulose 6-phosphate (R09030, EC 5.3.1.6). Catalysed by ribose 5-phosphate isomerase B: F0345_08330.
* 3-Hydroxy-3-(4-methylpent-3-en-1-yl)glutaryl-CoA <=> 7-Methyl-3-oxo-6-octenoyl-CoA. 3-Hydroxy-3-(4-methylpent-3-en-1-yl)glutaryl-CoA <=> 7-Methyl-3-oxo-6-octenoyl-CoA + Acetate (R08090, EC 4.1.3.4). Catalysed by hydroxymethylglutaryl-CoA lyase: F0345_08900.
* 7-Methyl-3-oxo-6-octenoyl-CoA <=> 5-Methylhex-4-enoyl-CoA + Acetyl-CoA. 7-Methyl-3-oxo-6-octenoyl-CoA + CoA <=> 5-Methylhex-4-enoyl-CoA + Acetyl-CoA (R08091, EC 2.3.1.16). Catalysed by acetyl-CoA acyltransferase: F0345_00640, F0345_00780, F0345_23880.
* (2E)-5-Methylhexa-2,4-dienoyl-CoA <=> 3-Hydroxy-5-methylhex-4-enoyl-CoA. (2E)-5-Methylhexa-2,4-dienoyl-CoA + H2O <=> 3-Hydroxy-5-methylhex-4-enoyl-CoA (R08093, EC 4.2.1.17). Catalysed by enoyl-CoA hydratase: F0345_21205; 3-hydroxyacyl-CoA dehydrogenase / enoyl-CoA hydratase / 3-hydroxybutyryl-CoA epimerase: F0345_25690.
* 3-Hydroxy-5-methylhex-4-enoyl-CoA <=> 5-Methyl-3-oxo-4-hexenoyl-CoA. 3-Hydroxy-5-methylhex-4-enoyl-CoA + NAD+ <=> 5-Methyl-3-oxo-4-hexenoyl-CoA + NADH + H+ (R08094, EC 1.1.1.35). Catalysed by 3-hydroxyacyl-CoA dehydrogenase / enoyl-CoA hydratase / 3-hydroxybutyryl-CoA epimerase: F0345_25690.
* 5-Methyl-3-oxo-4-hexenoyl-CoA <=> 3-Methylcrotonyl-CoA. 5-Methyl-3-oxo-4-hexenoyl-CoA + CoA <=> 3-Methylcrotonyl-CoA + Acetyl-CoA (R08095, EC 2.3.1.16). Catalysed by acetyl-CoA acyltransferase: F0345_00640, F0345_00780, F0345_23880.
* O-Phospho-L-serine <=> 3-Phosphonooxypyruvate. O-Phospho-L-serine + 2-Oxoglutarate <=> 3-Phosphonooxypyruvate + L-Glutamate (R04173, EC 2.6.1.52). Catalysed by phosphoserine aminotransferase: serC (F0345_16795).
* 2,3,4,5-Tetrahydrodipicolinate <=> (2S,4S)-4-Hydroxy-2,3,4,5-tetrahydrodipicolinate. 2,3,4,5-Tetrahydrodipicolinate + NAD+ + H2O <=> (2S,4S)-4-Hydroxy-2,3,4,5-tetrahydrodipicolinate + NADH + H+ (R04198, EC 1.17.1.8). Catalysed by 4-hydroxy-tetrahydrodipicolinate reductase: F0345_22350.
* 2,3,4,5-Tetrahydrodipicolinate <=> (2S,4S)-4-Hydroxy-2,3,4,5-tetrahydrodipicolinate. 2,3,4,5-Tetrahydrodipicolinate + NADP+ + H2O <=> (2S,4S)-4-Hydroxy-2,3,4,5-tetrahydrodipicolinate + NADPH + H+ (R04199, EC 1.17.1.8). Catalysed by 4-hydroxy-tetrahydrodipicolinate reductase: F0345_22350.
* 2-Pyrone-4,6-dicarboxylate <=> (1E)-4-Oxobut-1-ene-1,2,4-tricarboxylate. 2-Pyrone-4,6-dicarboxylate + H2O <=> (1E)-4-Oxobut-1-ene-1,2,4-tricarboxylate (R04277, EC 3.1.1.57). Catalysed by 2-pyrone-4,6-dicarboxylate lactonase: F0345_01640.
* 2,3,4,5-Tetrahydrodipicolinate <=> N-Succinyl-2-L-amino-6-oxoheptanedioate. Succinyl-CoA + 2,3,4,5-Tetrahydrodipicolinate + H2O <=> CoA + N-Succinyl-2-L-amino-6-oxoheptanedioate (R04365, EC 2.3.1.117). Catalysed by 2,3,4,5-tetrahydropyridine-2,6-dicarboxylate N-succinyltransferase: dapD (F0345_05395).
* N-Succinyl-LL-2,6-diaminoheptanedioate <=> N-Succinyl-2-L-amino-6-oxoheptanedioate. N-Succinyl-LL-2,6-diaminoheptanedioate + 2-Oxoglutarate <=> N-Succinyl-2-L-amino-6-oxoheptanedioate + L-Glutamate (R04475, EC 2.6.1.17). Catalysed by acetylornithine/N-succinyldiaminopimelate aminotransferase: F0345_03930; N-succinyldiaminopimelate aminotransferase: F0345_13325.
* 4-Carboxy-4-hydroxy-2-oxoadipate <=> (1E,3E)-4-Hydroxybuta-1,3-diene-1,2,4-tricarboxylate. 4-Carboxy-4-hydroxy-2-oxoadipate <=> (1E)-4-Oxobut-1-ene-1,2,4-tricarboxylate + H2O (R04478, EC 4.2.1.83). Catalysed by 4-oxalmesaconate hydratase: F0345_01630.
* (1E,3E)-4-Hydroxybuta-1,3-diene-1,2,4-tricarboxylate <=> (1E)-4-Oxobut-1-ene-1,2,4-tricarboxylate. (1E)-4-Oxobut-1-ene-1,2,4-tricarboxylate <=> (1E,3E)-4-Hydroxybuta-1,3-diene-1,2,4-tricarboxylate (R07839, EC 5.3.2.8). Catalysed by 4-oxalomesaconate tautomerase: F0345_01625.
* Chloroacetaldehyde <=> Chloroacetic acid. Chloroacetaldehyde + NAD+ + H2O <=> Chloroacetic acid + NADH + H+ (R05286, EC 1.2.1.3). Catalysed by aldehyde dehydrogenase (NAD+): F0345_09695, F0345_12180.
* Chloroacetic acid <=> Glycolate. Chloroacetic acid + H2O <=> Glycolate + Hydrochloric acid (R05287, EC 3.8.1.2). Catalysed by 2-haloacid dehalogenase: F0345_15780.
* trans-3-Chloro-2-propene-1-ol <=> trans-3-Chloroallyl aldehyde. trans-3-Chloro-2-propene-1-ol + NAD+ <=> trans-3-Chloroallyl aldehyde + NADH + H+ (R05233, EC 1.1.1.1). Catalysed by S-(hydroxymethyl)glutathione dehydrogenase / alcohol dehydrogenase: F0345_04625; alcohol dehydrogenase, propanol-preferring: F0345_01975, F0345_02435, F0345_13595.
* trans-3-Chloroallyl aldehyde <=> trans-3-Chloroacrylic acid. trans-3-Chloroallyl aldehyde + H2O <=> trans-3-Chloroacrylic acid + 2 H+ (R05237, EC 1.2.1.3). Catalysed by aldehyde dehydrogenase (NAD+): F0345_09695, F0345_12180.
* cis-3-Chloro-2-propene-1-ol <=> cis-3-Chloroallyl aldehyde. cis-3-Chloro-2-propene-1-ol + NAD+ <=> cis-3-Chloroallyl aldehyde + NADH + H+ (R05234, EC 1.1.1.1). Catalysed by S-(hydroxymethyl)glutathione dehydrogenase / alcohol dehydrogenase: F0345_04625; alcohol dehydrogenase, propanol-preferring: F0345_01975, F0345_02435, F0345_13595.
* cis-3-Chloroallyl aldehyde <=> cis-3-Chloroacrylic acid. cis-3-Chloroallyl aldehyde + H2O <=> cis-3-Chloroacrylic acid + 2 H+ (R05238, EC 1.2.1.3). Catalysed by aldehyde dehydrogenase (NAD+): F0345_09695, F0345_12180.
* Benzoylacetyl-CoA <=> Benzoyl-CoA. Benzoylacetyl-CoA + CoA <=> Benzoyl-CoA + Acetyl-CoA (R05506, EC 2.3.1.16). Catalysed by acetyl-CoA acyltransferase: F0345_00640, F0345_00780, F0345_23880.
* 3-(3-Hydroxyphenyl)propanoic acid <=> 3-(2,3-Dihydroxyphenyl)propanoate. 3-(3-Hydroxyphenyl)propanoic acid + Oxygen + NADH + H+ <=> 3-(2,3-Dihydroxyphenyl)propanoate + H2O + NAD+ (R06786, EC 1.14.13.127). Catalysed by 3-(3-hydroxy-phenyl)propionate hydroxylase: F0345_22540.
* Phenylpropanoate <=> cis-3-(Carboxy-ethyl)-3,5-cyclo-hexadiene-1,2-diol. Phenylpropanoate + Oxygen + NADH + H+ <=> cis-3-(Carboxy-ethyl)-3,5-cyclo-hexadiene-1,2-diol + NAD+ (R06782, EC 1.14.12.19). Catalysed by 3-phenylpropionate/trans-cinnamate dioxygenase ferredoxin reductase component: F0345_06235, F0345_07650; 3-phenylpropionate/trans-cinnamate dioxygenase ferredoxin component: F0345_05420.
* D-Mannonate <=> 2-Dehydro-3-deoxy-D-gluconate. D-Mannonate <=> 2-Dehydro-3-deoxy-D-gluconate + H2O (R05606, EC 4.2.1.8). Catalysed by mannonate dehydratase: F0345_01910.
* Trimethylamine N-oxide <=> Trimethylamine. Trimethylamine + NADPH + H+ + Oxygen <=> Trimethylamine N-oxide + NADP+ + H2O (R05623, EC 1.14.13.148). Catalysed by trimethylamine monooxygenase: F0345_00290.
* 1-Hydroxymethylnaphthalene <=> 1-Naphthaldehyde. 1-Hydroxymethylnaphthalene + NAD+ <=> 1-Naphthaldehyde + NADH + H+ (R06917, EC 1.1.1.1). Catalysed by S-(hydroxymethyl)glutathione dehydrogenase / alcohol dehydrogenase: F0345_04625; alcohol dehydrogenase, propanol-preferring: F0345_01975, F0345_02435, F0345_13595.
* (2-Naphthyl)methanol <=> 2-Naphthaldehyde. (2-Naphthyl)methanol + NAD+ <=> 2-Naphthaldehyde + NADH + H+ (R06927, EC 1.1.1.1). Catalysed by S-(hydroxymethyl)glutathione dehydrogenase / alcohol dehydrogenase: F0345_04625; alcohol dehydrogenase, propanol-preferring: F0345_01975, F0345_02435, F0345_13595.
* 2-Phenylacetamide <=> Phenylacetic acid. 2-Phenylacetamide + H2O <=> Phenylacetic acid + Ammonia (R02540, EC 3.5.1.4). Catalysed by amidase: F0345_00550, F0345_02880.
* Phenylacetonitrile <=> Phenylacetic acid. Phenylacetonitrile + 2 H2O <=> Phenylacetic acid + Ammonia (R07855, EC 3.5.5.1). Catalysed by nitrilase: F0345_21250.
* Benzonitrile <=> Benzoate. Benzonitrile + 2 H2O <=> Benzoate + Ammonia (R05591, EC 3.5.5.1). Catalysed by nitrilase: F0345_21250.
* Benzamide <=> Benzoate. Benzamide + H2O <=> Benzoate + Ammonia (R05590, EC 3.5.1.4). Catalysed by amidase: F0345_00550, F0345_02880.
* 1D-chiro-Inositol <=> 1-Keto-D-chiro-inositol. 1D-chiro-Inositol + NAD+ <=> 1-Keto-D-chiro-inositol + NADH + H+ (R09951, EC 1.1.1.369). Catalysed by myo-inositol 2-dehydrogenase / D-chiro-inositol 1-dehydrogenase: F0345_24705.
* Methanesulfonic acid <=> Sulfite. Methanesulfonic acid + Reduced FMN + Oxygen <=> FMN + Sulfite + H2O + Formaldehyde (R10206, EC 1.14.14.34, 1.14.14.5). Catalysed by FMN reductase: F0345_11565; alkanesulfonate monooxygenase: F0345_27955.
* 3,24-Dioxocholest-4-en-26-oyl-CoA <=> 3-Oxochol-4-en-24-oyl-CoA. 3,24-Dioxocholest-4-en-26-oyl-CoA + CoA <=> 3-Oxochol-4-en-24-oyl-CoA + Propanoyl-CoA (R13467, EC 2.3.1.16). Catalysed by acetyl-CoA acyltransferase: F0345_00640, F0345_00780, F0345_23880.
* (22S)-Hydroxy-3-oxochol-4-en-24-oyl-CoA <=> 3,22-Dioxochol-4-en-24-oyl-CoA. (22S)-Hydroxy-3-oxochol-4-en-24-oyl-CoA + NAD+ <=> 3,22-Dioxochol-4-en-24-oyl-CoA + NADH + H+ (R13470, EC 1.1.1.-). Catalysed by (22S)-hydroxy-3-oxochol-4-en-24-oyl-CoA dehydrogenase: F0345_00715.
* 3,22-Dioxochol-4-en-24-oyl-CoA <=> 3-Oxopregnene-20-carboxyl-CoA. 3,22-Dioxochol-4-en-24-oyl-CoA + CoA <=> 3-Oxopregnene-20-carboxyl-CoA + Acetyl-CoA (R13471, EC 2.3.1.16). Catalysed by acetyl-CoA acyltransferase: F0345_00640, F0345_00780, F0345_23880.
* 3-Oxo-4,17-pregnadiene-20-carboxyl-CoA <=> 17-Hydroxy-3-oxo-4-pregnene-20-carboxyl-CoA. 3-Oxo-4,17-pregnadiene-20-carboxyl-CoA + H2O <=> 17-Hydroxy-3-oxo-4-pregnene-20-carboxyl-CoA (R13473, EC 4.2.1.-). Catalysed by 3-oxo-4,17-pregnadiene-20-carboxyl-CoA hydratase alpha subunit: F0345_00745; 3-oxo-4,17-pregnadiene-20-carboxyl-CoA hydratase beta subunit: F0345_00735.
* 17-Hydroxy-3-oxo-4-pregnene-20-carboxyl-CoA <=> Androstenedione. 17-Hydroxy-3-oxo-4-pregnene-20-carboxyl-CoA <=> Androstenedione + Propanoyl-CoA (R13474, EC 4.1.3.-). Catalysed by 17-hydroxy-3-oxo-4-pregnene-20-carboxyl-CoA lyase: F0345_00730.
* (2E)-3-[(3aS,4S,5R,7aS)-5-Hydroxy-7a-methyl-1-oxooctahydro-1H-inden-4-yl]prop-2-enoyl-CoA <=> 3-[(3aS,4S,5R,7aS)-5-Hydroxy-7a-methyl-1-oxooctahydro-1H-inden-4-yl]-3-hydroxypropanoyl-CoA. (2E)-3-[(3aS,4S,5R,7aS)-5-Hydroxy-7a-methyl-1-oxooctahydro-1H-inden-4-yl]prop-2-enoyl-CoA + H2O <=> 3-[(3aS,4S,5R,7aS)-5-Hydroxy-7a-methyl-1-oxooctahydro-1H-inden-4-yl]-3-hydroxypropanoyl-CoA (R13477, EC 4.2.1.-). Catalysed by enoyl-CoA hydratase: F0345_04615.
* 3-[(3aS,4S,5R,7aS)-5-Hydroxy-7a-methyl-1-oxooctahydro-1H-inden-4-yl]-3-oxopropanoyl-CoA <=> (3aS,4S,5R,7aS)-5-Hydroxy-7a-methyl-1-oxooctahydro-1H-indene-4-carboxyl-CoA + Acetyl-CoA. 3-[(3aS,4S,5R,7aS)-5-Hydroxy-7a-methyl-1-oxooctahydro-1H-inden-4-yl]-3-oxopropanoyl-CoA + CoA <=> (3aS,4S,5R,7aS)-5-Hydroxy-7a-methyl-1-oxooctahydro-1H-indene-4-carboxyl-CoA + Acetyl-CoA (R13479, EC 2.3.1.16). Catalysed by acetyl-CoA acyltransferase: F0345_00640, F0345_00780, F0345_23880.
* (3aS,4S,5R,7aS)-5-Hydroxy-7a-methyl-1-oxooctahydro-1H-indene-4-carboxyl-CoA <=> (7aS)-7a-Methyl-1,5-dioxo-2,3,5,6,7,7a-hexahydro-1H-indene-4-carboxyl-CoA (R13480). Catalysed by hydroxylacyl dehydrogenase: F0345_00650; acyl-CoA dehydrogenase: F0345_00635.
* (3R)-2-(2-carboxyethyl)-3-methyl-6-oxocyclohex-1-ene-1-carboxyl-CoA <=> 9-Carboxy-6-methyl-3,7-dioxononanoyl-CoA. (3R)-2-(2-carboxyethyl)-3-methyl-6-oxocyclohex-1-ene-1-carboxyl-CoA + H2O <=> 9-Carboxy-6-methyl-3,7-dioxononanoyl-CoA (R13482, EC 4.1.-.-). Catalysed by COCHEA-CoA hydrolase alpha subunit: F0345_00625; COCHEA-CoA hydrolase beta subunit: F0345_00630.
* 9-Carboxy-6-methyl-3,7-dioxononanoyl-CoA <=> 7-Carboxy-4-methyl-5-oxoheptanoyl-CoA. 9-Carboxy-6-methyl-3,7-dioxononanoyl-CoA + CoA <=> 7-Carboxy-4-methyl-5-oxoheptanoyl-CoA + Acetyl-CoA (R13483, EC 2.3.1.16). Catalysed by acetyl-CoA acyltransferase: F0345_00640, F0345_00780, F0345_23880.

Other genes on the map:
* F0345_25675: CoA transferase [K01796; EC 5.1.99.4]
* F0345_00770: 3-alpha,7-alpha, 12-alpha-trihydroxy-5-beta-cholest-24-enoyl-CoA hydratase [K28218; EC 4.2.1.-]
* F0345_00655: acyl-CoA dehydrogenase [K28222; EC 1.3.99.-]
* F0345_00615: SDR family NAD(P)-dependent oxidoreductase [K28225; EC 1.1.-.-]
* F0345_00620: enoyl-CoA hydratase family protein [K28227; EC 4.1.-.-]
* F0345_00665: acyl-CoA dehydrogenase [K28230; EC 1.3.99.-]
* F0345_00670: acyl-CoA dehydrogenase [K28231; EC 1.3.99.-]
* F0345_00660: enoyl-CoA hydratase [K28232; EC 4.2.1.-]

This pathway is Microbial metabolism in diverse environments - Streptomyces rutgersensis.
KEGG pathway srug01120

Modules complete in this genome:
* Ectoine biosynthesis, aspartate => ectoine (M00033)
* Pentose phosphate pathway (Pentose phosphate cycle) (M00004)
* Pentose phosphate pathway, oxidative phase, glucose-6P => ribulose-5P (M00006)
* Pentose phosphate pathway, non-oxidative phase, fructose-6P => ribose-5P (M00007)
* Assimilatory sulfate reduction, sulfate => H2S (M00176)
* Phosphate acetyltransferase-acetate kinase pathway, acetyl-CoA => acetate (M00579)
* CAM (Crassulacean acid metabolism), dark (M00168)
